# Naphthalene degradation - Rhizobium leguminosarum bv. trifolii WSM1689
KEGG pathway rlb00626
Organism: Rhizobium leguminosarum bv. trifolii WSM1689 (Prokaryotes > Bacteria > Alphaproteobacteria > Rhizobium)
Derived from the reference map by orthology, which does not show that the pathway is active here.
Class: Metabolism > Xenobiotics biodegradation and metabolism

Reactions
* 1-Hydroxymethylnaphthalene => 1-Naphthaldehyde. 1-Hydroxymethylnaphthalene + NAD+ <=> 1-Naphthaldehyde + NADH + H+ (R06917, EC 1.1.1.1). Catalysed by alcohol dehydrogenase: RLEG3_15180, RLEG3_22415; S-(hydroxymethyl)glutathione dehydrogenase / alcohol dehydrogenase: RLEG3_07950.
* (2-Naphthyl)methanol => 2-Naphthaldehyde. (2-Naphthyl)methanol + NAD+ <=> 2-Naphthaldehyde + NADH + H+ (R06927, EC 1.1.1.1). Catalysed by alcohol dehydrogenase: RLEG3_15180, RLEG3_22415; S-(hydroxymethyl)glutathione dehydrogenase / alcohol dehydrogenase: RLEG3_07950.
